BiGGr 562_59170: Tyrosine, Tryptophan, and Phenylalanine Metabolism
Organism: Escherichia coli (genome 562.59170)
24 reactions and 24 genes.
The model file names no subsystems; reactions are grouped by the subsystem or pathway that their identifiers have in BiGG, VMH, KEGG or MetaCyc, so a group may be only a fragment of its pathway.

1. 3-deoxy-D-arabino-heptulosonate 7-phosphate synthetase (DDPA), EC 2.5.1.54
   D-erythrose 4-phosphate(2-) + H2O + phosphonatoenolpyruvate -> 7-phospho-2-dehydro-3-deoxy-D-arabino-heptonate + phosphate  (cytosol)
   Genes: PCLCEADO_03999 or PCLCEADO_01426 or PCLCEADO_00461

2. 3-dehydroquinate synthase (DHQS), EC 4.2.3.4
   7-phospho-2-dehydro-3-deoxy-D-arabino-heptonate -> 3-dehydroquinate + phosphate  (cytosol)
   Genes: PCLCEADO_03222

3. 3-dehydroquinate dehydratase, irreversible (DHQTi), EC 4.2.1.10
   3-dehydroquinate -> 3-dehydroshikimate + H2O  (cytosol)
   Genes: PCLCEADO_00473

4. shikimate dehydrogenase (SHK3Dr), EC 1.1.1.25, 1.1.1.282
   3-dehydroshikimate + hydron + NADPH(4-) <-> NADP(3-) + shikimate  (cytosol)
   Genes: PCLCEADO_03311 or PCLCEADO_00474

5. Quinate dehydrogenase (NADP) (QUINDHyi)
   NADP(3-) + (-)-quinic acid -> 3-dehydroquinate + 2 hydron + NADPH(4-)  (cytosol)
   Genes: PCLCEADO_00474

6. indole-3-glycerol-phosphate synthase (IGPS), EC 4.1.1.48
   1-(2-carboxylatophenylamino)-1-deoxy-D-ribulose 5-phosphate(3-) + hydron -> (1S,2R)-1-C-(indol-3-yl)glycerol 3-phosphate(2-) + CO2 + H2O  (cytosol)
   Genes: PCLCEADO_00856

7. tryptophan synthase (indoleglycerol phosphate) (TRPS3), EC 4.1.2.8, 4.2.1.20
   (1S,2R)-1-C-(indol-3-yl)glycerol 3-phosphate(2-) -> glyceraldehyde 3-phosphate(2-) + 3H-indole  (cytosol)
   Genes: PCLCEADO_00858 and PCLCEADO_00857

8. Tryptophanase (L-tryptophan) (TRPAS2), EC 4.1.99.1
   H2O + L-tryptophan zwitterion <-> 3H-indole + ammonium + pyruvate  (cytosol)
   Genes: PCLCEADO_02882

9. tryptophan synthase (indole) (TRPS2), EC 4.2.1.122, 4.2.1.20
   3H-indole + L-serine -> H2O + L-tryptophan zwitterion  (cytosol)
   Genes: PCLCEADO_00858 and PCLCEADO_00857

10. tryptophan synthase (indoleglycerol phosphate) (TRPS1), EC 4.2.1.20
   (1S,2R)-1-C-(indol-3-yl)glycerol 3-phosphate(2-) + L-serine -> glyceraldehyde 3-phosphate(2-) + H2O + L-tryptophan zwitterion  (cytosol)
   Genes: PCLCEADO_00858 and PCLCEADO_00857

11. prephenate dehydratase (PPNDH), EC 4.2.1.51, 4.2.1.91
   hydron + prephenate(2-) -> CO2 + H2O + keto-phenylpyruvate  (cytosol)
   Genes: PCLCEADO_04001

12. phenylalanine transaminase (PHETA1), EC 2.6.1.1, 2.6.1.5, 2.6.1.57
   2-oxoglutarate(2-) + L-phenylalanine zwitterion <-> L-glutamate(1-) + keto-phenylpyruvate  (cytosol)
   Genes: PCLCEADO_02522 or PCLCEADO_01248 or PCLCEADO_02819

13. tyrosine transaminase (TYRTA), EC 2.6.1.1, 2.6.1.5, 2.6.1.57
   2-oxoglutarate(2-) + L-tyrosine <-> 3-(4-hydroxyphenyl)pyruvate + L-glutamate(1-)  (cytosol)
   Genes: PCLCEADO_02522 or PCLCEADO_01248 or PCLCEADO_02819

14. shikimate kinase (SHKK), EC 2.7.1.71
   ATP(4-) + shikimate -> ADP(3-) + hydron + 3-phosphonatoshikimate(3-)  (cytosol)
   Genes: PCLCEADO_03221 or PCLCEADO_01823

15. 3-phosphoshikimate 1-carboxyvinyltransferase (PSCVT), EC 2.5.1.19
   phosphonatoenolpyruvate + 3-phosphonatoshikimate(3-) <-> 5-O-(1-carboxylatovinyl)-3-phosphonatoshikimate + phosphate  (cytosol)
   Genes: PCLCEADO_01269

16. chorismate synthase (CHORS), EC 4.2.3.5
   5-O-(1-carboxylatovinyl)-3-phosphonatoshikimate -> chorismate(2-) + phosphate  (cytosol)
   Genes: PCLCEADO_04252

17. anthranilate synthase (ANS), EC 4.1.3.27
   chorismate(2-) + L-glutamine -> anthranilate + L-glutamate(1-) + hydron + pyruvate  (cytosol)
   Genes: PCLCEADO_00855 and PCLCEADO_00854

18. anthranilate phosphoribosyltransferase (ANPRT), EC 2.4.2.18
   anthranilate + 5-O-phosphonato-alpha-D-ribofuranosyl diphosphate(5-) -> diphosphate(3-) + N-(5-phosphonato-beta-D-ribosyl)anthranilate  (cytosol)
   Genes: PCLCEADO_00855

19. phosphoribosylanthranilate isomerase (irreversible) (PRAIi), EC 5.3.1.24
   N-(5-phosphonato-beta-D-ribosyl)anthranilate -> 1-(2-carboxylatophenylamino)-1-deoxy-D-ribulose 5-phosphate(3-)  (cytosol)
   Genes: PCLCEADO_00856

20. acetyl-CoA:anthranilate acetyltransferase (ACANTHAT)
   acetyl-CoA(4-) + anthranilate -> N-acetylanthranilate + coenzyme A(4-)  (cytosol)
   Genes: PCLCEADO_00680

21. chorismate mutase (CHORM), EC 5.4.99.5
   chorismate(2-) -> prephenate(2-)  (cytosol)
   Genes: PCLCEADO_04001 or PCLCEADO_04000

22. prephenate dehydrogenase (PPND), EC 1.3.1.12
   NAD(1-) + prephenate(2-) -> 3-(4-hydroxyphenyl)pyruvate + CO2 + NADH(2-)  (cytosol)
   Genes: PCLCEADO_04000

23. phospho-L-tyrosine phosphatase (periplasmic) (TYRPpp)
   H2O + O(4)-phosphonatotyrosine(2-) -> phosphate + L-tyrosine  (periplasm)
   Genes: PCLCEADO_02520

24. Quinate dehydrogenase (QUINDH), EC 1.1.1.24, 1.1.1.282
   NAD(1-) + (-)-quinic acid -> 3-dehydroquinate + 2 hydron + NADH(2-)  (cytosol)
   Genes: PCLCEADO_00474